L-lysine biosynthesis II in Haemophilus parainfluenzae ATCC 33392
Subsystem of Generated by homology with MetaCyc database (JunGeng/Microbiota-D3), a genome-scale metabolic model of Haemophilus parainfluenzae ATCC 33392. It holds 6 reactions and 7 genes.

1. 4-hydroxy-tetrahydrodipicolinate synthase, EC 4.3.3.7
   L-aspartate 4-semialdehyde + pyruvate → (2S,4S)-4-hydroxy-2,3,4,5-tetrahydrodipicolinate + H+ + H2O  (system)
   Genes: dapA [WP_005696902.1]
   Evidence: PMID 20503968

2. 4-hydroxy-tetrahydrodipicolinate reductase, EC 1.17.1.8
   (2S,4S)-4-hydroxy-2,3,4,5-tetrahydrodipicolinate + NADH-P-OR-NOP + H+ → (S)-2,3,4,5-tetrahydrodipicolinate + NAD(P)+ + H2O  (system)
   Genes: dapB [WP_005696006.1]
   Evidence: PMID 4378965

3. diaminopimelate epimerase, EC 5.1.1.7
   L,L-diaminopimelate ⇌ meso-diaminopimelate  (system)
   Genes: dapF [WP_032822603.1]

4. diaminopimelate decarboxylase, EC 4.1.1.20
   meso-diaminopimelate + H+ → CO2 + L-lysine  (system)
   Genes: lysA [WP_005696981.1]

5. aspartate kinase;aspartokinase, EC 2.7.2.4
   ATP + L-aspartate → ADP + L-aspartyl-4-phosphate  (system)
   Genes: lysC [WP_005695884.1] or thrA [WP_005696634.1]

6. aspartate semialdehyde dehydrogenase;aspartate-beta-semialdehyde dehydrogenase;aspartate-semialdehyde dehydrogenase, EC 1.2.1.11
   L-aspartate 4-semialdehyde + NADP+ + phosphate ⇌ L-aspartyl-4-phosphate + NADPH + H+  (system)
   Genes: asd [WP_005694966.1]

Genes: dapA, dapF, lysA, dapB, lysC, thrA, asd